One subsystem of 698959.3 (emmamglass/bacterialvaginosis_interactions), a genome-scale metabolic model of Gardnerella pickettii 00703C2mash: 6 reactions and 5 genes.
The model file names no subsystems; reactions are grouped by the subsystem or pathway that their identifiers have in BiGG, VMH, KEGG or MetaCyc, so a group may be only a fragment of its pathway.
Gene identifiers with a prefix, such as gvg:HMPREF0421_20441, appear to be sequence matches in KEGG and can belong to other species.

reaction | equation | compartment | EC | gene rule | PMID
6-Methylthiopurine 5'-Monophosphate Ribonucleotide:Diphosphate Phospho-D-Ribosyltransferase | 6-Methylmercaptopurine + PRPP ⇌ 6-Methylthioinosine-5'-monophosphate + PPi + H+ | cytosol | 2.4.2.8 | gvg:HMPREF0421_20441 | -
6-Thioinosine 5'-Monophosphate:Diphosphate Phospho-D-Ribosyltransferase | Mercaptopurine + PRPP ⇌ 6-Thioinosine 5'-monophosphate + PPi + H+ | cytosol | 2.4.2.8 | gvg:HMPREF0421_20441 | -
6-thioinosine 5'-monophosphate:NAD+ oxidoreductase | 6-Thioinosine 5'-monophosphate + H2O + NAD ⇌ 6-Thioxanthine 5'-monophosphate + NADH + H+ | cytosol | 1.1.1.205 | gvg:HMPREF0421_20943 or gvh:HMPREF9231_0768 | -
6-Thioxanthine 5'-Monophosphate:L-Glutamine Amido-Ligase (Amp-Forming) | H2O + ATP + L-Glutamine + 6-Thioxanthine 5'-monophosphate ⇌ 6-Thioguanosine monophosphate + PPi + AMP + L-Glutamate + 3 H+ | cytosol | 6.3.5.2 | gvh:HMPREF9231_0973 | -
6-Thioguanosine Monophosphate:Diphosphate Phospho-D-Ribosyltransferase | Thioguanine + PRPP ⇌ 6-Thioguanosine monophosphate + PPi + H+ | cytosol | 2.4.2.8 | gvg:HMPREF0421_20441 | -
5-fluorouridine:phosphate alpha-D-ribosyltransferase | 5-FU + Ribose 1-phosphate → 5-Fluorouridine + Phosphate | cytosol | 2.4.2.3 | atm:ANT_25940 | -

Subsystem: Drug metabolism - other enzymes